Thiamine metabolism in Spiroplasma litorale
Subsystem of KBase model GCF_001267155.1, a genome-scale metabolic model of Spiroplasma litorale. It holds 4 reactions and 1 gene.
The model file names no subsystems; reactions are grouped by the subsystem or pathway that their identifiers have in BiGG, VMH, KEGG or MetaCyc, so a group may be only a fragment of its pathway.

1. 1-Deoxy-D-xylulose-5-phosphate pyruvate-lyase (carboxylating) (rxn03909_c0), EC 2.2.1.7
   Pyruvate + H+ + Glyceraldehyde3-phosphate → CO2 + 1-deoxy-D-xylulose5-phosphate  (cytosol)
   Genes: SLITO_RS02580

2. ATP:4-methyl-5-(2-hydroxyethyl)-thiazole 2-phosphotransferase (rxn03075_c0), EC 2.7.1.50
   ADP + H+ + 4-Methyl-5--2-phosphoethyl-thiazole → ATP + 4-Methyl-5--2-hydroxyethyl-thiazole  (cytosol)

3. Thiamin hydrolase (rxn01537_c0), EC 3.5.99.2
   H+ + Toxopyrimidine + 4-Methyl-5--2-hydroxyethyl-thiazole → H2O + Thiamin  (cytosol)

4. thiamin diphosphatase, extracellular (rxn09632_c0)
   2 Phosphate + 2 H+ + Thiamin → 2 H2O + TPP  (cytosol)